Pathway: Biotin metabolism - Thermosynechococcus sp. TA-1
KEGG pathway they00780
Organism: Thermosynechococcus sp. TA-1 (Prokaryotes > Bacteria > Cyanobacteriota > Thermosynechococcus)
The steps and any description are KEGG's general ones. This genome's genes are matched to them by orthology.
Only part of this genome's gene assignments is listed here.
Class: Metabolism > Metabolism of cofactors and vitamins

Biotin (vitamin H or vitamin B7) is the essential cofactor of biotin-dependent carboxylases, such as pyruvate carboxylase and acetyl-CoA carboxylase. Mammals cannot synthesize biotin, while in bacteria, fungi, and plants it is synthesized from pimelate thioester through different pathways. In E. coli and many organisms, pimelate thioester is derived from malonyl-ACP. The pathway starts with the methylation to malonyl-ACP methyl ester, followed by the fatty acid chain elongation cycle to form pimeloyl-ACP methyl ester, which is then demethylated to form pimeloyl-ACP. Pimeloyl-ACP is converted to biotin through the final four steps in the biotin bicyclic ring assembly, which are conserved among biotin-producing organisms. In B. subtilis, biotin is derived from pimeloyl-ACP formed by oxidative cleavage of long-chain acyl-ACPs. Some bacteria synthesize biotin from pimeloyl-CoA derived from pimelate. Biotin is covalently attached to biotin-dependent carboxylase by biotin protein ligase, also known as holocarboxylase synthase in mammals, to form an active holocarboxylase. After degradation of the biotinylated carboxylase into biocytin, it is further degraded by biotinidase to release free biotin, which is recycled in holocarboxylase synthesis. Biotin is catabolized by beta-oxidation of the valeric acid side chain or oxidation of sulfur in the heterocyclic ring.

Biotin biosynthesis, pimeloyl-ACP/CoA => biotin (module M00123, complete in this genome)
(1) Pimeloyl-[acyl-carrier protein] => 8-Amino-7-oxononanoate. Pimeloyl-[acyl-carrier protein] + L-Alanine <=> 8-Amino-7-oxononanoate + Acyl-carrier protein + CO2 (R10124, EC 2.3.1.47). Catalysed by 8-amino-7-oxononanoate synthase: bioF (JW907_03155).
(2) New starting compound: Pimeloyl-CoA => 8-Amino-7-oxononanoate. Pimeloyl-CoA + L-Alanine <=> 8-Amino-7-oxononanoate + CoA + CO2 (R03210, EC 2.3.1.47). Catalysed by 8-amino-7-oxononanoate synthase: bioF.
(3) 8-Amino-7-oxononanoate => 7,8-Diaminononanoate. S-Adenosyl-L-methionine + 8-Amino-7-oxononanoate <=> S-Adenosyl-4-methylthio-2-oxobutanoate + 7,8-Diaminononanoate (R03231, EC 2.6.1.62). Catalysed by adenosylmethionine---8-amino-7-oxononanoate aminotransferase: bioA (JW907_07155).
(4) 7,8-Diaminononanoate => Dethiobiotin. ATP + 7,8-Diaminononanoate + CO2 <=> ADP + Orthophosphate + Dethiobiotin (R03182, EC 6.3.3.3). Catalysed by dethiobiotin synthetase: bioD (JW907_04220).
(5) Dethiobiotin => Biotin. Dethiobiotin + Sulfur donor + 2 S-Adenosyl-L-methionine + 2 e- + 2 H+ <=> Biotin + 2 L-Methionine + 2 5'-Deoxyadenosine (R01078, EC 2.8.1.6). Catalysed by biotin synthase: bioB (JW907_02135).

Pimeloyl-ACP biosynthesis, BioC-BioH pathway, malonyl-ACP => pimeloyl-ACP (module M00572, partly present)
(1) Malonyl-[acyl-carrier protein] => Malonyl-[acp] methyl ester. Reaction R09543.
(2) Malonyl-[acp] methyl ester => 3-Ketoglutaryl-[acp] methyl ester. Reaction R10115.
(3) 3-Ketoglutaryl-[acp] methyl ester => 3-Hydroxyglutaryl-[acp] methyl ester. 3-Ketoglutaryl-[acp] methyl ester + NADPH + H+ <=> 3-Hydroxyglutaryl-[acp] methyl ester + NADP+ (R10116, EC 1.1.1.100). Catalysed by 3-oxoacyl-[acyl-carrier protein] reductase: fabG (JW907_12000).
(4) 3-Hydroxyglutaryl-[acp] methyl ester => Enoylglutaryl-[acp] methyl ester. 3-Hydroxyglutaryl-[acp] methyl ester <=> Enoylglutaryl-[acp] methyl ester + H2O (R10117, EC 4.2.1.59). Catalysed by 3-hydroxyacyl-[acyl-carrier-protein] dehydratase: fabZ (JW907_11550).
(5) Enoylglutaryl-[acp] methyl ester => Glutaryl-[acp] methyl ester. Enoylglutaryl-[acp] methyl ester + NADPH + H+ <=> Glutaryl-[acp] methyl ester + NADP+ (R10118, EC 1.3.1.10). Catalysed by enoyl-[acyl-carrier protein] reductase I: fabI (JW907_11025).
(6) Glutaryl-[acp] methyl ester => 3-Ketopimeloyl-[acp] methyl ester. Reaction R10119.
(7) 3-Ketopimeloyl-[acp] methyl ester => 3-Hydroxypimeloyl-[acp] methyl ester. 3-Ketopimeloyl-[acp] methyl ester + NADPH + H+ <=> 3-Hydroxypimeloyl-[acp] methyl ester + NADP+ (R10120, EC 1.1.1.100). Catalysed by 3-oxoacyl-[acyl-carrier protein] reductase: fabG.
(8) 3-Hydroxypimeloyl-[acp] methyl ester => Enoylpimeloyl-[acp] methyl ester. 3-Hydroxypimeloyl-[acp] methyl ester <=> Enoylpimeloyl-[acp] methyl ester + H2O (R10121, EC 4.2.1.59). Catalysed by 3-hydroxyacyl-[acyl-carrier-protein] dehydratase: fabZ.
(9) Enoylpimeloyl-[acp] methyl ester => Pimeloyl-[acyl-carrier protein] methyl ester. Enoylpimeloyl-[acp] methyl ester + NADPH + H+ <=> Pimeloyl-[acyl-carrier protein] methyl ester + NADP+ (R10122, EC 1.3.1.10). Catalysed by enoyl-[acyl-carrier protein] reductase I: fabI.
(10) Pimeloyl-[acyl-carrier protein] methyl ester => Pimeloyl-[acyl-carrier protein]. Reaction R09725.

Further reactions
  8-Amino-7-(carboxyamino)nonanoate => Dethiobiotin. 8-Amino-7-(carboxyamino)nonanoate + ATP <=> Dethiobiotin + ADP + Orthophosphate (R12934, EC 6.3.3.3). Catalysed by dethiobiotin synthetase: bioD.

Modules complete in this genome
  Biotin biosynthesis, pimeloyl-ACP/CoA => biotin (M00123)
